334413.6 (emmamglass/PATHGENN): Propanoate metabolism
Organism: Finegoldia magna ATCC 29328
4 reactions and 7 genes.
The model file names no subsystems; reactions are grouped by the subsystem or pathway that their identifiers have in BiGG, VMH, KEGG or MetaCyc, so a group may be only a fragment of its pathway.
The model names genes by KEGG entries, such as fma:FMG_0852. These are probably homologs, not this organism's own genes.

- Propionate + ATP ⇌ Propionyl phosphate + ADP in the cytosol. ATP:propanoate phosphotransferase (EC 2.7.2.1, 2.7.2.15), encoded by fma:FMG_0852.
- Phosphate + Propionyl-CoA ⇌ CoA + Propionyl phosphate in the cytosol. PTAALT-RXN (EC 2.3.1.-, 2.3.1.222, 2.3.1.8), encoded by fma:FMG_1615.
- 2-Oxobutyrate + CoA + 2 Oxidizedferredoxin ⇌ CO2 + H+ + Propionyl-CoA + 2 Reducedferredoxin in the cytosol. 2-oxobutanoate:ferredoxin 2-oxidoreductase (CoA-propanoylating) (EC 1.2.7.1, 1.2.7.2), encoded by fma:FMG_0216 or fma:FMG_0217 or fma:FMG_0218 or carg:RSJ17_19510.
- CoA + 2-Oxobutyrate ⇌ Formate + Propionyl-CoA in the cytosol. 2-Oxobutanoate formate lyase (EC 2.3.1.-, 2.3.1.54), encoded by fma:FMG_1495.